Benzoate degradation - Enterobacter sp. AN-K1
KEGG pathway enk00362
Organism: Enterobacter sp. AN-K1 (Prokaryotes > Bacteria > Enterobacteria > Enterobacter)
The steps and any description are KEGG's general ones. This genome's genes are matched to them by orthology.
Class: Metabolism > Xenobiotics biodegradation and metabolism

Reactions
- Cyclohexane-1-carboxylate => trans-4-Hydroxycyclohexanecarboxylate. Cyclohexane-1-carboxylate + 2 Reduced ferredoxin + Oxygen + 2 H+ <=> trans-4-Hydroxycyclohexanecarboxylate + 2 Oxidized ferredoxin + H2O (R13327, EC 1.14.15.40). Catalysed by 3-phenylpropionate/trans-cinnamate dioxygenase ferredoxin reductase component: LOC22_06815; ferredoxin, 2Fe-2S: fdx (LOC22_04420).
- 2-Hydroxymuconate <=> gamma-Oxalocrotonate (R03966, EC 5.3.2.6). Catalysed by 4-oxalocrotonate tautomerase: pptA (LOC22_21690).
- 3-Oxoadipyl-CoA => Succinyl-CoA + Acetyl-CoA. Succinyl-CoA + Acetyl-CoA <=> CoA + 3-Oxoadipyl-CoA (R00829, EC 2.3.1.16). Catalysed by acetyl-CoA acyltransferase: fadI (LOC22_03750), fadA (LOC22_09685).
- 3-Hydroxypimeloyl-CoA => 3-Oxopimeloyl-CoA. 3-Hydroxypimeloyl-CoA + NAD+ <=> 3-Oxopimeloyl-CoA + NADH + H+ (R05305, EC 1.1.1.35). Catalysed by 3-hydroxyacyl-CoA dehydrogenase / enoyl-CoA hydratase / 3-hydroxybutyryl-CoA epimerase: fadJ (LOC22_03745); 3-hydroxyacyl-CoA dehydrogenase / enoyl-CoA hydratase / 3-hydroxybutyryl-CoA epimerase / enoyl-CoA isomerase: fadB (LOC22_09680).
- 3-Oxopimeloyl-CoA => Glutaryl-CoA. 3-Oxopimeloyl-CoA + CoA <=> Glutaryl-CoA + Acetyl-CoA (R05586, EC 2.3.1.16). Catalysed by acetyl-CoA acyltransferase: fadI, fadA.
- Crotonoyl-CoA => (S)-3-Hydroxybutanoyl-CoA. (S)-3-Hydroxybutanoyl-CoA <=> Crotonoyl-CoA + H2O (R03026, EC 4.2.1.17). Catalysed by enoyl-CoA hydratase: LOC22_20720; 3-hydroxyacyl-CoA dehydrogenase / enoyl-CoA hydratase / 3-hydroxybutyryl-CoA epimerase: fadJ; 3-hydroxyacyl-CoA dehydrogenase / enoyl-CoA hydratase / 3-hydroxybutyryl-CoA epimerase / enoyl-CoA isomerase: fadB.
- (S)-3-Hydroxybutanoyl-CoA => Acetoacetyl-CoA. (S)-3-Hydroxybutanoyl-CoA + NADP+ <=> Acetoacetyl-CoA + NADPH + H+ (R01976, EC 1.1.1.157). Catalysed by 3-hydroxybutyryl-CoA dehydrogenase: paaC (LOC22_20730).
- Acetoacetyl-CoA => Acetyl-CoA. 2 Acetyl-CoA <=> CoA + Acetoacetyl-CoA (R00238, EC 2.3.1.16, 2.3.1.9). Catalysed by acetyl-CoA C-acetyltransferase: LOC22_06430; acetyl-CoA acyltransferase: fadI, fadA.
